Ascorbate and aldarate metabolism - Pantoea sp. PSNIH2
KEGG pathway panp00053
Organism: Pantoea sp. PSNIH2 (Prokaryotes > Bacteria > Enterobacteria > Pantoea)
Projected from a reference pathway through KEGG orthologs, so not all of it need apply to this organism.
Class: Metabolism > Carbohydrate metabolism

## UDP-GlcA/GalA biosynthesis, UDP-Glc => UDP-GlcA => UDP-GalA (module M00999, complete in this genome)
1. UDP-glucose => UDP-glucuronate. UDP-glucose + H2O + 2 NAD+ <=> UDP-glucuronate + 2 NADH + 2 H+ (R00286, EC 1.1.1.22). Catalysed by UDPglucose 6-dehydrogenase: PSNIH2_07395.
2. UDP-glucuronate <=> UDP-D-galacturonate (R01385, EC 5.1.3.6). Catalysed by UDP-glucuronate 4-epimerase: PSNIH2_07400.

## Further reactions
  Ascorbate => L-Ascorbate 6-phosphate. Protein N(pi)-phospho-L-histidine + Ascorbate <=> Protein histidine + L-Ascorbate 6-phosphate (R07671, EC 2.7.1.194). Catalysed by ascorbate PTS system EIIA or EIIAB component: PSNIH2_04215; ascorbate PTS system EIIB component: PSNIH2_04220; ascorbate PTS system EIIC component: PSNIH2_04225.
  L-Ribulose 5-phosphate <=> D-Xylulose 5-phosphate (R05850, EC 5.1.3.4). Catalysed by L-ribulose-5-phosphate 4-epimerase: araD (PSNIH2_07625).
  D-Glucarate <=> 5-Dehydro-4-deoxy-D-glucarate. D-Glucarate <=> 5-Dehydro-4-deoxy-D-glucarate + H2O (R02752, EC 4.2.1.40). Catalysed by glucarate dehydratase: gudD (PSNIH2_02325).
  5-Dehydro-4-deoxy-D-glucarate <=> 2-Hydroxy-3-oxopropanoate + Pyruvate. 5-Dehydro-4-deoxy-D-glucarate <=> Pyruvate + 2-Hydroxy-3-oxopropanoate (R02754, EC 4.1.2.20). Catalysed by 2-dehydro-3-deoxyglucarate aldolase: PSNIH2_02330.
  2-Hydroxy-3-oxopropanoate + Pyruvate <=> 2-Dehydro-3-deoxy-D-glucarate (R03277, EC 4.1.2.20). Catalysed by 2-dehydro-3-deoxyglucarate aldolase: PSNIH2_02330.
  D-Glucarate <=> 2-Dehydro-3-deoxy-D-glucarate. D-Glucarate <=> 2-Dehydro-3-deoxy-D-glucarate + H2O (R08056, EC 4.2.1.40). Catalysed by glucarate dehydratase: gudD.
  D-Galactarate <=> 5-Dehydro-4-deoxy-D-glucarate. D-Galactarate <=> 5-Dehydro-4-deoxy-D-glucarate + H2O (R05608, EC 4.2.1.42). Catalysed by galactarate dehydratase: garD (PSNIH2_02305).

## Modules complete in this genome
  UDP-GlcA/GalA biosynthesis, UDP-Glc => UDP-GlcA => UDP-GalA (M00999)
